SRR9220216.asm1 (Gibbons-Lab/2021_microbiome_course_data): Membrane Lipid Metabolism
Organism: an organism or community that the file does not name
57 reactions and 23 genes.
The model file names no subsystems; reactions are grouped by the subsystem or pathway that their identifiers have in BiGG, VMH, KEGG or MetaCyc, so a group may be only a fragment of its pathway.

- FAD + Stearoyl-CoA (n-C18:0CoA) ⇌ FADH2 + Trans-Octadec-2-enoyl-CoA in the cytosol. Acyl-CoA dehydrogenase (octadecanoyl-CoA), encoded by k141_246_80 or k141_283_72. Rhea 40843, 40844; MetaNetX MNXR95317.
- Octadecenoyl-CoA (n-C18:1CoA) ⇌ Trans-Octadec-2-enoyl-CoA in the cytosol. 3-cis-2-trans-enoyl-CoA isomerase (EC 5.3.3.8), encoded by k141_122_78 or k141_21_6 or k141_283_75 or k141_88_91. MetaNetX MNXR96942.
- (S)-3-Hydroxyoctadecanoyl-CoA ⇌ H2O + Trans-Octadec-2-enoyl-CoA in the cytosol. 3-hydroxyacyl-CoA dehydratase (3-hydroxyoctadecanoyl-CoA) (EC 4.2.1.134, 4.2.1.17), encoded by k141_122_157 or k141_122_78 or k141_21_6 or k141_283_75 or k141_88_91. MetaNetX MNXR97893.
- Tetradecenoyl-CoA (n-C14:1CoA) ⇌ Trans-Tetradec-2-enoyl-CoA in the cytosol. 3-cis-2-trans-enoyl-CoA isomerase (EC 5.3.3.8), encoded by k141_122_78 or k141_21_6 or k141_283_75 or k141_88_91. MetaNetX MNXR96940.
- FAD + Tetradecanoyl-CoA (n-C14:0CoA) ⇌ FADH2 + Trans-Tetradec-2-enoyl-CoA in the cytosol. Acyl-CoA dehydrogenase (tetradecanoyl-CoA) (EC 1.3.3.6, 1.3.8.7, 1.3.8.8, 1.3.8.9, 1.3.99.-, 1.3.99.3), encoded by k141_246_80 or k141_283_72. Rhea 28358, 28359; KEGG R03990; MetaNetX MNXR95300.
- (S)-3-Hydroxytetradecanoyl-CoA ⇌ H2O + Trans-Tetradec-2-enoyl-CoA in the cytosol. 3-hydroxyacyl-CoA dehydratase (3-hydroxytetradecanoyl-CoA) (EC 4.2.1.17, 4.2.1.74), encoded by k141_122_157 or k141_122_78 or k141_123_5 or k141_21_6 or k141_283_75 or k141_88_91. Rhea 31171, 31172; KEGG R04740; MetaNetX MNXR97891.
- Hexadecenoyl-CoA (n-C16:1CoA) ⇌ Trans-Hexadec-2-enoyl-CoA in the cytosol. 3-cis-2-trans-enoyl-CoA isomerase (EC 5.3.3.8), encoded by k141_122_78 or k141_21_6 or k141_283_75 or k141_88_91. MetaNetX MNXR96941.
- FAD + Palmitoyl-CoA (n-C16:0CoA) ⇌ FADH2 + Trans-Hexadec-2-enoyl-CoA in the cytosol. Acyl-CoA dehydrogenase (hexadecanoyl-CoA) (EC 1.3.3.6, 1.3.8.7, 1.3.8.8, 1.3.8.9, 1.3.99.-, 1.3.99.3), encoded by k141_246_80 or k141_283_72. Rhea 30747, 30748; KEGG R01279; MetaNetX MNXR95301.
- (S)-3-Hydroxyhexadecanoyl-CoA ⇌ H2O + Trans-Hexadec-2-enoyl-CoA in the cytosol. 3-hydroxyacyl-CoA dehydratase (3-hydroxyhexadecanoyl-CoA) (EC 4.2.1.17, 4.2.1.74), encoded by k141_122_157 or k141_122_78 or k141_123_5 or k141_21_6 or k141_283_75 or k141_88_91. Rhea 31163, 31164; KEGG R04738; MetaNetX MNXR97892.
- 3-Oxododecanoyl-CoA + CoA → Acetyl-CoA + Decanoyl-CoA (n-C10:0CoA) in the cytosol. 3-ketoacyl-CoA thiolase, encoded by k141_122_158 or k141_122_34 or k141_88_90.
- 2 Acetyl-CoA ⇌ Acetoacetyl-CoA + CoA in the cytosol. Acetyl-CoA C-acetyltransferase (EC 2.3.1.9), encoded by k141_122_158 or k141_122_34 or k141_271_29 or k141_88_90. Rhea 21036, 21037; KEGG R00238; MetaNetX MNXR95194.
- Acetoacetyl-CoA + H+ + NADH ⇌ (S)-3-Hydroxybutanoyl-CoA + NAD+ in the cytosol. 3-hydroxyacyl-CoA dehydrogenase (acetoacetyl-CoA) (EC 1.1.1.35), encoded by k141_122_157 or k141_67_1 or k141_88_91. Rhea 30799, 30800; KEGG R01975; MetaNetX MNXR100541.
- (S)-3-Hydroxybutanoyl-CoA ⇌ Crotonoyl-CoA + H2O in the cytosol. 3-hydroxyacyl-CoA dehydratase (3-hydroxybutanoyl-CoA) (EC 4.2.1.150, 4.2.1.17, 4.2.1.55), encoded by k141_122_157 or k141_122_78 or k141_21_6 or k141_283_75 or k141_88_91. Rhea 26558, 26559; KEGG R03026; MetaNetX MNXR97883.
- Crotonoyl-CoA + FADH2 → Butanoyl-CoA + FAD in the cytosol. Acyl-CoA dehydrogenase (butanoyl-CoA), encoded by k141_119_3 or k141_240_1.
- Acetyl-CoA + Butanoyl-CoA ⇌ 3-Oxohexanoyl-CoA + CoA in the cytosol. Acetyl-CoA C-acyltransferase (butanoyl-CoA) (r) (EC 2.3.1.16, 2.3.1.9), encoded by k141_122_158 or k141_122_34 or k141_271_29 or k141_88_90. Rhea 31111, 31112; KEGG R01177; MetaNetX MNXR95196.
- 3-Oxohexanoyl-CoA + CoA → Acetyl-CoA + Butanoyl-CoA in the cytosol. 3-ketoacyl-CoA thiolase, encoded by k141_122_158 or k141_122_34 or k141_88_90.
- Acetyl-CoA + Hexanoyl-CoA (n-C6:0CoA) ⇌ 3-Oxooctanoyl-CoA + CoA in the cytosol. Acetyl-CoA C-acyltransferase (hexanoyl-CoA) (r) (EC 2.3.1.9), encoded by k141_122_158 or k141_122_34 or k141_271_29 or k141_88_90. MetaNetX MNXR95197.
- 3-Oxooctanoyl-CoA + CoA → Acetyl-CoA + Hexanoyl-CoA (n-C6:0CoA) in the cytosol. 3-ketoacyl-CoA thiolase, encoded by k141_122_158 or k141_122_34 or k141_88_90.
- Acetyl-CoA + Octanoyl-CoA (n-C8:0CoA) ⇌ 3-Oxodecanoyl-CoA + CoA in the cytosol. Acetyl-CoA C-acyltransferase (octanoyl-CoA) (r) (EC 2.3.1.16, 2.3.1.9), encoded by k141_122_158 or k141_122_34 or k141_271_29 or k141_88_90. Rhea 31087, 31088; KEGG R03778; MetaNetX MNXR95198.
- 3-Oxodecanoyl-CoA + CoA → Acetyl-CoA + Octanoyl-CoA (n-C8:0CoA) in the cytosol. 3-ketoacyl-CoA thiolase, encoded by k141_122_158 or k141_122_34 or k141_88_90.
- Acetyl-CoA + Decanoyl-CoA (n-C10:0CoA) ⇌ 3-Oxododecanoyl-CoA + CoA in the cytosol. Acetyl-CoA C-acyltransferase (decanoyl-CoA) (r) (EC 2.3.1.9), encoded by k141_122_158 or k141_122_34 or k141_271_29 or k141_88_90. MetaNetX MNXR95199.
- 3-Oxododecanoyl-CoA + H+ + NADH ⇌ (S)-3-Hydroxydodecanoyl-CoA + NAD+ in the cytosol. 3-hydroxyacyl-CoA dehydrogenase (3-oxododecanoyl-CoA) (EC 1.1.1.211, 1.1.1.35), encoded by k141_122_157 or k141_88_91. Rhea 31179, 31180; KEGG R04741; MetaNetX MNXR100546.
- (S)-3-Hydroxydodecanoyl-CoA ⇌ Trans-Dodec-2-enoyl-CoA + H2O in the cytosol. 3-hydroxyacyl-CoA dehydratase (3-hydroxydodecanoyl-CoA) (EC 4.2.1.17, 4.2.1.74), encoded by k141_122_157 or k141_122_78 or k141_21_6 or k141_283_75 or k141_88_91. Rhea 31075, 31076; KEGG R04170; MetaNetX MNXR97890.
- Dodecanoyl-CoA (n-C12:0CoA) + FAD ⇌ Trans-Dodec-2-enoyl-CoA + FADH2 in the cytosol. Acyl-CoA dehydrogenase (dodecanoyl-CoA) (EC 1.3.3.6, 1.3.8.7, 1.3.8.8, 1.3.99.-, 1.3.99.3), encoded by k141_246_80 or k141_283_72. Rhea 31039, 31040; KEGG R03857; MetaNetX MNXR95299.
- (S)-3-Hydroxydodecanoyl-CoA + NAD+ → 3-Oxododecanoyl-CoA + H+ + NADH in the cytosol. 3-hydroxyacyl-CoA dehydrogenase (3-oxododecanoyl-CoA) (EC 1.1.1.211, 1.1.1.35), encoded by k141_122_157 or k141_88_91. Rhea 31179, 31180; KEGG R04741; MetaNetX MNXR100546.
- Acetyl-CoA + Dodecanoyl-CoA (n-C12:0CoA) ⇌ 3-Oxotetradecanoyl-CoA + CoA in the cytosol. Acetyl-CoA C-acyltransferase (dodecanoyl-CoA) (r) (EC 2.3.1.16, 2.3.1.9), encoded by k141_122_158 or k141_122_34 or k141_271_29 or k141_88_90. Rhea 31091, 31092; KEGG R03858; MetaNetX MNXR95201.
- 3-Oxotetradecanoyl-CoA + CoA → Acetyl-CoA + Dodecanoyl-CoA (n-C12:0CoA) in the cytosol. 3-ketoacyl-CoA thiolase, encoded by k141_122_158 or k141_122_34 or k141_88_90.
- Acetyl-CoA + Tetradecanoyl-CoA (n-C14:0CoA) ⇌ 3-Oxohexadecanoyl-CoA + CoA in the cytosol. Acetyl-CoA C-acyltransferase (tetradecanoyl-CoA) (r) (EC 2.3.1.155, 2.3.1.16, 2.3.1.9), encoded by k141_122_158 or k141_122_34 or k141_271_29 or k141_88_90. Rhea 18161, 18162; KEGG R03991; MetaNetX MNXR95203.
- 3-Oxohexadecanoyl-CoA + CoA → Acetyl-CoA + Tetradecanoyl-CoA (n-C14:0CoA) in the cytosol. 3-ketoacyl-CoA thiolase, encoded by k141_122_158 or k141_122_34 or k141_88_90.
- 3-Oxooctadecanoyl-CoA + CoA ⇌ Acetyl-CoA + Palmitoyl-CoA (n-C16:0CoA) in the cytosol. Acetyl-CoA acyltransferase (hexadecanoyl-CoA), (r), encoded by k141_122_158 or k141_122_34 or k141_271_29 or k141_88_90. Rhea 35279, 35280; MetaNetX MNXR95204.
- Acetyl-CoA + ATP + Bicarbonate → ADP + H+ + Malonyl CoA + Phosphate in the cytosol. Acetyl-CoA carboxylase (EC 6.4.1.2), encoded by k141_122_131 or k141_143_19 or k141_143_20 or k141_28_51 or (k141_122_131 and k141_143_19) or (k141_143_19 and k141_143_20) or (k141_143_19 and k141_28_51) or (k141_122_131 and k141_143_19 and k141_143_20 and k141_28_51). Rhea 11308, 11309; KEGG R00742; MetaNetX MNXR95219.
- Acyl carrier protein + Malonyl CoA ⇌ CoA + Malonyl-[acyl-carrier protein] in the cytosol. Malonyl-CoA-ACP transacylase (EC 2.3.1.-, 2.3.1.0, 2.3.1.39, 2.3.1.85, 2.3.1.86), encoded by k141_13_13 or k141_230_52 or (k141_230_50 and k141_230_52). KEGG R01626; MetaNetX MNXR101421.
- Acetyl-CoA + Oxalate ⇌ Acetate + Oxalyl-CoA in the cytosol. Acetyl-CoA:oxalate CoA-transferase, encoded by k141_148_5.
- Acetyl-CoA + Propanoyl-CoA ⇌ 3-Ocopentanoyl-CoA + CoA in the cytosol. Acetyl-CoA C-acyltransferase (3-oxovaleryl-CoA), encoded by k141_122_34 or k141_271_29 or k141_88_90. MetaNetX MNXR105195.
- 3-Ocopentanoyl-CoA + H+ + NADH ⇌ 3-Hydroxypentoyl-CoA + NAD+ in the cytosol. 3-hydroxyacyl-CoA dehydrogenase (3-hydroxyacyl-CoA dehydrogenase (3-oxovaleryl-CoA)), encoded by k141_88_91. MetaNetX MNXR100745.
- 3-Hydroxypentoyl-CoA ⇌ H2O + Pent-2-enoyl-CoA in the cytosol. 3-hydroxyacyl-CoA dehydratase (3-hydroxypentanoyl-CoA), encoded by k141_122_78 or k141_21_6 or k141_283_75 or k141_88_91. MetaNetX MNXR105198.
- 3-Oxohexadecanoyl-CoA + H+ + NADH ⇌ (S)-3-Hydroxyhexadecanoyl-CoA + NAD+ in the cytosol. 3-hydroxyacyl-CoA dehydrogenase (3-oxohexadecanoyl-CoA) (EC 1.1.1.211, 1.1.1.35), encoded by k141_122_157 or k141_88_91. Rhea 31159, 31160; KEGG R04737; MetaNetX MNXR100548.
- (S)-3-Hydroxyhexadecanoyl-CoA + NAD+ → 3-Oxohexadecanoyl-CoA + H+ + NADH in the cytosol. 3-hydroxyacyl-CoA dehydrogenase (3-oxohexadecanoyl-CoA) (EC 1.1.1.211, 1.1.1.35), encoded by k141_122_157 or k141_88_91. Rhea 31159, 31160; KEGG R04737; MetaNetX MNXR100548.
- 3-Oxotetradecanoyl-CoA + H+ + NADH ⇌ (S)-3-Hydroxytetradecanoyl-CoA + NAD+ in the cytosol. 3-hydroxyacyl-CoA dehydrogenase (3-oxotetradecanoyl-CoA) (EC 1.1.1.211, 1.1.1.35), encoded by k141_122_157 or k141_88_91. Rhea 31167, 31168; KEGG R04739; MetaNetX MNXR100547.
- (S)-3-Hydroxytetradecanoyl-CoA + NAD+ → 3-Oxotetradecanoyl-CoA + H+ + NADH in the cytosol. 3-hydroxyacyl-CoA dehydrogenase (3-oxotetradecanoyl-CoA) (EC 1.1.1.211, 1.1.1.35), encoded by k141_122_157 or k141_88_91. Rhea 31167, 31168; KEGG R04739; MetaNetX MNXR100547.
- FAD + Octanoyl-CoA (n-C8:0CoA) ⇌ FADH2 + Trans-Oct-2-enoyl-CoA in the cytosol. Acyl-CoA dehydrogenase (octanoyl-CoA) (EC 1.3.3.6, 1.3.8.7, 1.3.8.8, 1.3.99.-, 1.3.99.3), encoded by k141_246_80 or k141_283_72. Rhea 30943, 30944; KEGG R03777; MetaNetX MNXR95304.
- (S)-3-Hydroxyoctanoyl-CoA ⇌ H2O + Trans-Oct-2-enoyl-CoA in the cytosol. 3-hydroxyacyl-CoA dehydratase (3-hydroxyoctanoyl-CoA) (EC 4.2.1.17, 4.2.1.74), encoded by k141_122_157 or k141_122_78 or k141_123_5 or k141_21_6 or k141_283_75 or k141_88_91. Rhea 31199, 31200; KEGG R04746; MetaNetX MNXR97888.
- 3-Oxodecanoyl-CoA + H+ + NADH ⇌ (S)-3-Hydroxydecanoyl-CoA + NAD+ in the cytosol. 3-hydroxyacyl-CoA dehydrogenase (3-oxodecanoyl-CoA) (EC 1.1.1.211, 1.1.1.35), encoded by k141_122_157 or k141_88_91. Rhea 31187, 31188; KEGG R04743; MetaNetX MNXR100545.
- (S)-3-Hydroxydecanoyl-CoA ⇌ Trans-Dec-2-enoyl-CoA + H2O in the cytosol. 3-hydroxyacyl-CoA dehydratase (3-hydroxydecanoyl-CoA) (EC 4.2.1.17, 4.2.1.74), encoded by k141_122_157 or k141_122_78 or k141_123_5 or k141_21_6 or k141_283_75 or k141_88_91. Rhea 31191, 31192; KEGG R04744; MetaNetX MNXR97889.
- Decanoyl-CoA (n-C10:0CoA) + FAD ⇌ Trans-Dec-2-enoyl-CoA + FADH2 in the cytosol. Acyl-CoA dehydrogenase (decanoyl-CoA) (EC 1.3.99.3), encoded by k141_246_80 or k141_283_72. MetaNetX MNXR95298.
- (S)-3-Hydroxydecanoyl-CoA + NAD+ → 3-Oxodecanoyl-CoA + H+ + NADH in the cytosol. 3-hydroxyacyl-CoA dehydrogenase (3-oxodecanoyl-CoA) (EC 1.1.1.211, 1.1.1.35), encoded by k141_122_157 or k141_88_91. Rhea 31187, 31188; KEGG R04743; MetaNetX MNXR100545.
- FAD + Hexanoyl-CoA (n-C6:0CoA) ⇌ FADH2 + Trans-Hex-2-enoyl-CoA in the cytosol. Acyl-CoA dehydrogenase (hexanoyl-CoA) (EC 1.3.99.3), encoded by k141_246_80 or k141_283_72. MetaNetX MNXR95303.
- (S)-3-Hydroxyhexanoyl-CoA ⇌ H2O + Trans-Hex-2-enoyl-CoA in the cytosol. 3-hydroxyacyl-CoA dehydratase (3-hydroxyhexanoyl-CoA) (EC 4.2.1.17, 4.2.1.74), encoded by k141_122_157 or k141_122_78 or k141_123_5 or k141_21_6 or k141_283_75 or k141_88_91. Rhea 30547, 30548; KEGG R04749; MetaNetX MNXR97886.
- 3-Oxooctanoyl-CoA + H+ + NADH ⇌ (S)-3-Hydroxyoctanoyl-CoA + NAD+ in the cytosol. 3-hydroxyacyl-CoA dehydrogenase (3-oxooctanoyl-CoA) (EC 1.1.1.211, 1.1.1.35), encoded by k141_122_157 or k141_88_91. Rhea 31195, 31196; KEGG R04745; MetaNetX MNXR100544.
- (S)-3-Hydroxyoctanoyl-CoA + NAD+ → 3-Oxooctanoyl-CoA + H+ + NADH in the cytosol. 3-hydroxyacyl-CoA dehydrogenase (3-oxooctanoyl-CoA) (EC 1.1.1.211, 1.1.1.35), encoded by k141_122_157 or k141_88_91. Rhea 31195, 31196; KEGG R04745; MetaNetX MNXR100544.
- Butanoyl-CoA + FAD → Crotonoyl-CoA + FADH2 in the cytosol. Acyl-CoA dehydrogenase (butanoyl-CoA) (EC 1.3.3.6, 1.3.8.1, 1.3.8.7, 1.3.99.-, 1.3.99.3), encoded by k141_246_80 or k141_283_72. Rhea 24004, 24005; KEGG R01175; MetaNetX MNXR95302.
- 3-Oxohexanoyl-CoA + H+ + NADH ⇌ (S)-3-Hydroxyhexanoyl-CoA + NAD+ in the cytosol. 3-hydroxyacyl-CoA dehydrogenase (3-oxohexanoyl-CoA) (EC 1.1.1.211, 1.1.1.35), encoded by k141_122_157 or k141_88_91. Rhea 31143, 31144; KEGG R04748; MetaNetX MNXR100543.
- (S)-3-Hydroxyhexanoyl-CoA + NAD+ → 3-Oxohexanoyl-CoA + H+ + NADH in the cytosol. 3-hydroxyacyl-CoA dehydrogenase (3-oxohexanoyl-CoA) (EC 1.1.1.211, 1.1.1.35), encoded by k141_122_157 or k141_88_91. Rhea 31143, 31144; KEGG R04748; MetaNetX MNXR100543.
- (S)-3-Hydroxybutanoyl-CoA + NAD+ → Acetoacetyl-CoA + H+ + NADH in the cytosol. 3-hydroxyacyl-CoA dehydrogenase (acetoacetyl-CoA) (EC 1.1.1.35), encoded by k141_122_157 or k141_88_91. Rhea 30799, 30800; KEGG R01975; MetaNetX MNXR100541.
- Acetoacetyl-CoA + CoA → 2 Acetyl-CoA in the cytosol. 3-ketoacyl-CoA thiolase (EC 2.3.1.9), encoded by k141_122_158 or k141_122_34 or k141_88_90. Rhea 21036, 21037; KEGG R00238; MetaNetX MNXR95194.
- 3-Oxooctadecanoyl-CoA + H+ + NADH ⇌ (S)-3-Hydroxyoctadecanoyl-CoA + NAD+ in the cytosol. 3-hydroxyacyl-CoA dehydrogenase (3-oxooctadecanoyl-CoA), peroxisomal (EC 1.1.1.35), encoded by k141_122_157 or k141_88_91. MetaNetX MNXR100549.
- (S)-3-Hydroxyoctadecanoyl-CoA + NAD+ → 3-Oxooctadecanoyl-CoA + H+ + NADH in the cytosol. 3-hydroxyacyl-CoA dehydrogenase (3-oxooctadecanoyl-CoA) (EC 1.1.1.35), encoded by k141_122_157 or k141_283_75 or k141_88_91. MetaNetX MNXR100549.

Genes: k141_122_158, k141_122_34, k141_88_90, k141_271_29, k141_122_131, k141_143_19, k141_143_20, k141_28_51, k141_246_80, k141_283_72, k141_119_3, k141_240_1, k141_148_5, k141_122_78, k141_21_6, k141_283_75, k141_88_91, k141_122_157, k141_123_5, k141_67_1, k141_13_13, k141_230_52, k141_230_50